A KEGG organism pathway
Organism: Sphingobium sp. RSMS (Prokaryotes > Bacteria > Alphaproteobacteria > Sphingobium)
The steps and any description are KEGG's general ones. This genome's genes are matched to them by orthology.

Reaction sequence 1 (genes listed for only part of it):
1) Pyruvate => (R)-2-Methylmalate. Reaction R07399. No gene is listed for this step.
2) (R)-2-Methylmalate <=> 2-Methylmaleate. (R)-2-Methylmalate <=> 2-Methylmaleate + H2O (R03896, EC 4.2.1.35). Catalysed by 3-isopropylmalate/(R)-2-methylmalate dehydratase large subunit: leuC (EGM87_10950); 3-isopropylmalate/(R)-2-methylmalate dehydratase small subunit: leuD (EGM87_10945).
3) 2-Methylmaleate <=> D-erythro-3-Methylmalate. 2-Methylmaleate + H2O <=> D-erythro-3-Methylmalate (R03898, EC 4.2.1.35). Catalysed by 3-isopropylmalate/(R)-2-methylmalate dehydratase large subunit: leuC; 3-isopropylmalate/(R)-2-methylmalate dehydratase small subunit: leuD.
4) D-erythro-3-Methylmalate <=> 2-Oxobutanoate. 2-Oxobutanoate + CO2 + NADH + H+ <=> D-erythro-3-Methylmalate + NAD+ (R00994, EC 1.1.1.85). Catalysed by 3-isopropylmalate dehydrogenase: leuB (EGM87_03295).

Further reactions:
  Pyruvate => (S)-2-Acetolactate. (S)-2-Acetolactate + CO2 <=> 2 Pyruvate (R00226, EC 2.2.1.6). Catalysed by acetolactate synthase I/II/III large subunit: EGM87_03885, EGM87_20645, EGM87_20675; acetolactate synthase I/III small subunit: ilvN (EGM87_03875).
  Itaconate <=> Itaconyl-CoA. ATP + Itaconate + CoA <=> ADP + Orthophosphate + Itaconyl-CoA (R02404, EC 6.2.1.5). Catalysed by succinyl-CoA synthetase alpha subunit: sucD (EGM87_01365); succinyl-CoA synthetase beta subunit: sucC (EGM87_08910).
  Itaconyl-CoA <=> Itaconate. Succinyl-CoA + Itaconate <=> Succinate + Itaconyl-CoA (R02407, EC 2.8.3.-). Catalysed by itaconate CoA-transferase: EGM87_16995.

Compounds on the reference map, across all species:
Pyruvate; Acetyl-CoA; L-Glutamate; 2-Oxoglutarate; Acetate; Glyoxylate; Propanoyl-CoA; 2-Oxobutanoate; cis-Aconitate; Itaconate; Itaconyl-CoA; 4-Methylene-L-glutamate; (R)-Acetoin; (3S)-Citramalyl-CoA; 4-Methylene-L-glutamine; Mesaconate; 2-Methylmaleate; trans-Aconitate; (R)-2-Methylmalate; (S)-2-Methylmalate; 2-Hydroxyglutarate; Propanoyl phosphate; L-threo-3-Methylaspartate; (S)-2-Acetolactate; L-erythro-3-Methylmalyl-CoA; 2-Methylfumaryl-CoA; L-threo-3-Methylmalate; Methyloxaloacetate; D-threo-3-Methylmalate; D-erythro-3-Methylmalate; Parapyruvate; 4-Hydroxy-4-methylglutamate; 4-Methylene-2-oxoglutarate; 4-Methyl-L-glutamate; 2-Hydroxyparaconate

The pathway described above: C5-Branched dibasic acid metabolism - Sphingobium sp. RSMS
KEGG pathway sprs00660
Class: Metabolism > Carbohydrate metabolism

Related pathways:
  Glycolysis / Gluconeogenesis; Citrate cycle (TCA cycle); Alanine, aspartate and glutamate metabolism; Valine, leucine and isoleucine biosynthesis; Pyruvate metabolism; Propanoate metabolism; Nicotinate and nicotinamide metabolism
